Methane metabolism in Lacticaseibacillus saniviri JCM 17471 = DSM 24301
Subsystem of 1293598.4 (emmamglass/ProbioticsAndWomensHealth), a genome-scale metabolic model of Lacticaseibacillus saniviri JCM 17471 = DSM 24301. It holds 7 reactions and 8 genes.
The model file names no subsystems; reactions are grouped by the subsystem or pathway that their identifiers have in BiGG, VMH, KEGG or MetaCyc, so a group may be only a fragment of its pathway.
Gene identifiers with a prefix, such as abas:ACPOL_2275, appear to be sequence matches in KEGG and can belong to other species.

reaction | equation | compartment | EC | gene rule | PMID
S-FORMYLGLUTATHIONE-HYDROLASE-RXN | S-Formylglutathione + H2O <=> GSH + Formate + H+ | cytosol | 3.1.2.12 | abas:ACPOL_2275 | -
D-Arabino-Hex-3-Ulose-6-Phosphate Isomerase | D-arabino-6-Phospho-hex-3-ulose <=> D-fructose-6-phosphate | cytosol | 5.3.1.27 | pce:PECL_1749 | -
Phosphofructokinase | ATP + D-fructose-6-phosphate <=> D-fructose-1,6-bisphosphate + ADP + H+ | cytosol | 2.7.1.11 | lca:LSEI_1364 | -
Fructose-1,6-Bisphosphatase, Putative / D-Fructose-1,6-Bisphosphate 1-Phosphohydrolase, Putative / Fbpase, Putative | H2O + D-fructose-1,6-bisphosphate <=> Phosphate + D-fructose-6-phosphate | cytosol | 3.1.3.11 | lrh:LGG_02032 | -
Fructose-Bisphosphate Aldolase, Putative | Glycerone-phosphate + Glyceraldehyde3-phosphate <=> D-fructose-1,6-bisphosphate | cytosol | 4.1.2.13 | lca:LSEI_0432 | -
5,10-methylenetetrahydromethanopterin:glycine hydroxymethyltransferase | H4MPT + L-Serine <=> 5,10-Methylenetetrahydromethanopterin + H2O + Glycine | cytosol | 2.1.2.-, 2.1.2.1 | aji:C0Z10_10315 or lca:LSEI_1158 | -
(2S)-Lactyl-2-Diphospho-5'-Guanosine:7,8-Didemethyl-8-Hydroxy-5-Deazariboflavin Lactylphosphotransferase | 7,8-didemethyl-8-hydroxy-5-deazariboflavin + lactyl-(2)-diphospho-(5')-guanosine => 10-[(2S,3S,4R)-5-{[(1S)-1-carboxylatoethyl phosphonato]oxy}-2,3,4-trihydroxypentyl]-8-hydroxy- 2,4-dioxo-2H,3H,4H,10H-pyrimido[4,5-b]quinolin-3-ide + H+ + GMP | cytosol | 2.7.8.28 | metb:AW729_08505 | -

Genes: lca:LSEI_1364, abas:ACPOL_2275, lrh:LGG_02032, pce:PECL_1749, lca:LSEI_0432, aji:C0Z10_10315, lca:LSEI_1158, metb:AW729_08505